KBase model GCF_000187005.1: Vitamin B6 metabolism
Organism: Thermus scotoductus SA-01
3 reactions and 4 genes.
The model file names no subsystems; reactions are grouped by the subsystem or pathway that their identifiers have in BiGG, VMH, KEGG or MetaCyc, so a group may be only a fragment of its pathway.

1. D-erythrose 4-phosphate:NAD+ oxidoreductase (rxn01331_c0), EC 1.2.1.72
   H2O + NAD + D-Erythrose4-phosphate → NADH + 2 H+ + 4-Phosphoerythronate  (cytosol)
   Genes: TSC_RS06680
   KEGG R01825

2. O-Phospho-4-hydroxy-L-threonine phospho-lyase (adding water) (rxn03446_c0), EC 4.2.3.1
   H2O + 4-(Phosphonooxy)-threonine → Phosphate + 4-Hydroxy-L-threonine  (cytosol)
   Genes: TSC_RS09595
   KEGG R05086

3. Pyridoxal 5-phosphate synthase (rxn05144_c0)
   L-Glutamine + Glyceraldehyde3-phosphate + D-Ribulose5-phosphate → 3 H2O + Phosphate + Pyridoxal phosphate + L-Glutamate + H+  (cytosol)
   Genes: TSC_RS07620 or TSC_RS07635